One subsystem of Path2Models BMID000000141974, a genome-scale metabolic model of Tolumonas auensis (strain DSM 9187 / TA4): 19 reactions and 31 genes.
The model assigns no subsystems; reactions are grouped by the KEGG pathway of their KEGG reaction, so a group may be only a fragment of its pathway. Arrows are two-way because the pipeline did not curate directions.

1. CDP-diacylglycerol:L-serine 3-phosphatidyltransferase, EC 2.7.8.8
   H(+) + CMP + 3-sn-phosphatidyl-L-serine <=> a CDP-diacylglycerol + L-serine  (intracellular)
   Genes: Tola_3003 or MetaCyc_GHEF_3123_MONOMER

2. CTP:phosphatidate cytidyltransferase, EC 2.7.7.41
   H(+) + diphosphate(3-) + a CDP-diacylglycerol <=> H(+) + a 1,2-diacylglycerol-3-phosphate + CTP(3-)  (intracellular)
   Genes: Tola_2106 or MetaCyc_GHEF_2172_MONOMER

3. acyl-CoA:1-acyl-sn-glycerol-3-phosphate 2-O-acyltransferase, EC 2.3.1.51
   a 1,2-diacylglycerol-3-phosphate + CoA <=> 1-acyl-sn-glycerol 3-phosphate + acyl-CoA  (intracellular)
   Genes: Tola_0464 or MetaCyc_GHEF_487_MONOMER

4. acyl-CoA:sn-glycerol-3-phosphate 1-O-acyltransferase, EC 2.3.1.15
   CoA + 1-acyl-sn-glycerol 3-phosphate <=> acyl-CoA + sn-glycerol 3-phosphate(2-)  (intracellular)
   Genes: Tola_2195 or Tola_2667 or MetaCyc_GHEF_2751_MONOMER

5. sn-Glycerol-3-phosphate:NAD+ 2-oxidoreductase, EC 1.1.1.261, 1.1.1.8, 1.1.1.94
   H(+) + NADH(2-) + glycerone phosphate <=> sn-glycerol 3-phosphate(2-) + NAD(+)  (intracellular)
   Genes: Tola_0509

6. sn-Glycerol-3-phosphate:NADP+ 2-oxidoreductase, EC 1.1.1.261, 1.1.1.94
   H(+) + NADPH + glycerone phosphate <=> NADP(+) + sn-glycerol 3-phosphate(2-)  (intracellular)
   Genes: Tola_0509 or MetaCyc_GHEF_532_MONOMER

7. sn-Glycerol-3-phosphate:(acceptor) 2-oxidoreductase, EC 1.1.5.3, 1.1.99.5
   H(+) + sn-glycerol 3-phosphate(2-) + FAD <=> H(+) + FADH2 + glycerone phosphate  (intracellular)
   Genes: Tola_0067

8. Phosphatidylglycerophosphate phosphohydrolase, EC 3.1.3.27
   H2O + 3-(3-sn-phosphatidyl)-sn-glycerol 1-phosphate <=> sn-glycerol 3-phosphate(2-) + phosphate  (intracellular)
   Genes: Tola_2519 or MetaCyc_GHEF_2600_MONOMER

9. CDP-diacylglycerol:sn-glycerol-3-phosphate 3-phosphatidyltransferase, EC 2.7.8.5
   H(+) + CMP + 3-(3-sn-phosphatidyl)-sn-glycerol 1-phosphate <=> a CDP-diacylglycerol + sn-glycerol 3-phosphate(2-)  (intracellular)
   Genes: Tola_1549 or MetaCyc_GHEF_1600_MONOMER

10. CDP-diacylglycerol:phosphatidylglycerol 3-phosphatidyltransferase, EC 2.7.8.-, 2.7.8.5
   H(+) + CMP + a cardiolipin <=> a CDP-diacylglycerol + sn-glycerol 3-phosphate(2-)  (intracellular)
   Genes: Tola_0635 or MetaCyc_GHEF_661_MONOMER

11. R07390, EC 2.7.8.-
   alditol + a cardiolipin <=> 2 sn-glycerol 3-phosphate(2-)  (intracellular)
   Genes: Tola_0635 or MetaCyc_GHEF_661_MONOMER

12. ATP:1,2-diacylglycerol 3-phosphotransferase, EC 2.7.1.107
   H(+) + a 1,2-diacylglycerol-3-phosphate + ADP <=> ATP + 1,2-diacyl-sn-glycerol  (intracellular)
   Genes: Tola_1000 or Tola_1732 or MetaCyc_GHEF_1039_MONOMER or MetaCyc_GHEF_1788_MONOMER

13. 1,2-diacyl-sn-glycerol 3-phosphate phosphohydrolase, EC 3.1.3.4, 3.1.3.81
   1,2-diacyl-sn-glycerol + phosphate <=> a 1,2-diacylglycerol-3-phosphate + H2O  (intracellular)
   Genes: Tola_1000 or Tola_1732

14. CTP:1,2-diacyl-sn-glycerol 3-phosphotransferase, EC 2.7.1.174
   H(+) + a 1,2-diacylglycerol-3-phosphate + CDP <=> 1,2-diacyl-sn-glycerol + CTP(3-)  (intracellular)
   Genes: Tola_1000 or Tola_1732

15. L-1-phosphatidylethanolamine:L-serine phosphatidyltransferase, EC 2.7.8.29
   ethanolamine + 3-sn-phosphatidyl-L-serine <=> sn-glycero-3-phosphoethanolamine zwitterion + L-serine  (intracellular)
   Genes: Tola_2489

16. Phsophatidyl-L-serine carboxy-lyase, EC 4.1.1.65
   H(+) + 3-sn-phosphatidyl-L-serine <=> CO(2) + sn-glycero-3-phosphoethanolamine zwitterion  (intracellular)
   Genes: Tola_2489 or MetaCyc_GHEF_2570_MONOMER

17. 2-Acyl-sn-glycero-3-phosphoethanolamine O-acyltransferase, EC 2.3.1.40
   2-acyl-sn-glycero-3-phosphoethanolamine + acyl-[acyl-carrier protein] <=> sn-glycero-3-phosphoethanolamine zwitterion + holo-[acyl-carrier protein]  (intracellular)
   Genes: Tola_3171 or MetaCyc_GHEF_3292_MONOMER

18. ethanolamine ammonia-lyase (acetaldehyde-forming), EC 4.3.1.7
   NH4(+) + acetaldehyde <=> ethanolamine  (intracellular)
   Genes: Tola_1536 or Tola_1537 or MetaCyc_GHEF_1587_MONOMER or MetaCyc_GHEF_1588_MONOMER

19. R02744, EC 3.1.1.5
   H2O + 2-acylglycerophosphocholine <=> H(+) + L-alpha-glycerophosphocholine + fatty acid anion  (intracellular)
   Genes: MetaCyc_GHEF_904_MONOMER

Genes: Tola_3003, MetaCyc_GHEF_3123_MONOMER, Tola_0464, MetaCyc_GHEF_487_MONOMER, Tola_2195, Tola_2667, MetaCyc_GHEF_2751_MONOMER, Tola_1000, Tola_1732, MetaCyc_GHEF_1039_MONOMER, MetaCyc_GHEF_1788_MONOMER, Tola_0509, MetaCyc_GHEF_532_MONOMER, Tola_0067, Tola_1536, Tola_1537, MetaCyc_GHEF_1587_MONOMER, MetaCyc_GHEF_1588_MONOMER, Tola_2519, MetaCyc_GHEF_2600_MONOMER, Tola_2106, MetaCyc_GHEF_2172_MONOMER, Tola_2489, MetaCyc_GHEF_2570_MONOMER, Tola_3171, MetaCyc_GHEF_3292_MONOMER, Tola_1549, MetaCyc_GHEF_1600_MONOMER, Tola_0635, MetaCyc_GHEF_661_MONOMER, MetaCyc_GHEF_904_MONOMER

Subsystem: Glycerophospholipid metabolism